# Nucleotide excision repair - Ruegeria sp. YS9
KEGG pathway ruy03420
Organism: Ruegeria sp. YS9 (Prokaryotes > Bacteria > Alphaproteobacteria > Ruegeria)
Derived from the reference map by orthology, which does not show that the pathway is active here.
Only part of this genome's gene assignments is listed here.
Class: Genetic Information Processing > Replication and repair

Nucleotide excision repair (NER) is a mechanism to recognize and repair bulky DNA damage caused by compounds, environmental carcinogens, and exposure to UV-light. In humans hereditary defects in the NER pathway are linked to at least three diseases: xeroderma pigmentosum (XP), Cockayne syndrome (CS), and trichothiodystrophy (TTD). The repair of damaged DNA involves at least 30 polypeptides within two different sub-pathways of NER known as transcription-coupled repair (TCR-NER) and global genome repair (GGR-NER). TCR refers to the expedited repair of lesions located in the actively transcribed strand of genes by RNA polymerase II (RNAP II). In GGR-NER the first step of damage recognition involves XPC-hHR23B complex together with XPE complex (in prokaryotes, uvrAB complex). The following steps of GGR-NER and TCR-NER are similar.

## Genes
  ligA (NOR97_07310): DNA ligase (NAD+) [K01972; EC 6.5.1.2]
  polA (NOR97_14640): DNA polymerase I [K02335; EC 2.7.7.7]
  uvrA (NOR97_06870): excinuclease ABC subunit A [K03701]
  uvrB (NOR97_01805): excinuclease ABC subunit B [K03702]
  uvrC (NOR97_00450): excinuclease ABC subunit C [K03703]
  mfd (NOR97_08445): transcription-repair coupling factor (superfamily II helicase) [K03723; EC 5.6.2.4]
